A KEGG organism pathway
Organism: Pedobacter paludisoli MW01-1-1 (Prokaryotes > Bacteria > Bacteroidota > Sphingobacteriales)
Projected from a reference pathway through KEGG orthologs, so not all of it need apply to this organism.
Only part of this genome's gene assignments is listed here.

Reaction sequence 1
1) GDP-mannose <=> GDP-4-dehydro-6-deoxy-D-mannose. GDP-mannose <=> GDP-4-dehydro-6-deoxy-D-mannose + H2O (R00888, EC 4.2.1.47). Catalysed by GDPmannose 4,6-dehydratase: gmd (ACJVDK_11985).
2) GDP-4-dehydro-6-deoxy-D-mannose <=> GDP-L-fucose. GDP-L-fucose + NADP+ <=> GDP-4-dehydro-6-deoxy-D-mannose + NADPH + H+ (R05692, EC 1.1.1.271). Catalysed by GDP-L-fucose synthase: fcl (ACJVDK_15350).

Reaction sequence 2 (genes listed for only part of it)
1) Glycine + Lipoylprotein <=> [Protein]-S8-aminomethyldihydrolipoyllysine + CO2. Reaction R03425.
2) [Protein]-S8-aminomethyldihydrolipoyllysine + Tetrahydrofolate <=> Dihydrolipoylprotein + 5,10-Methylenetetrahydrofolate + Ammonia (R04125, EC 2.1.2.10). Catalysed by glycine cleavage system T protein (aminomethyltransferase): gcvT (ACJVDK_10565).
3) Dihydrolipoylprotein <=> Lipoylprotein. Dihydrolipoylprotein + NAD+ <=> Lipoylprotein + NADH + H+ (R03815, EC 1.8.1.4). Catalysed by dihydrolipoyl dehydrogenase: lpdA (ACJVDK_02085), lpdA (ACJVDK_10420).
4) From the substrate of step 2: Glycine + Tetrahydrofolate <=> Ammonia + 5,10-Methylenetetrahydrofolate. Glycine + Tetrahydrofolate + NAD+ <=> 5,10-Methylenetetrahydrofolate + Ammonia + CO2 + NADH + H+ (R01221, EC 1.4.1.27). Catalysed by dihydrolipoyl dehydrogenase: lpdA; glycine cleavage system T protein (aminomethyltransferase): gcvT.

Reaction sequence 3 (genes listed for only part of it)
1) Ammonia <=> L-Glutamine. Reaction R00253.
2) L-Glutamine <=> Carbamoyl phosphate. 2 ATP + L-Glutamine + HCO3- + H2O <=> 2 ADP + Orthophosphate + L-Glutamate + Carbamoyl phosphate (R00575, EC 6.3.5.5). Catalysed by carbamoyl-phosphate synthase large subunit: carB (ACJVDK_15410); carbamoyl-phosphate synthase small subunit: carA (ACJVDK_18185).
3) Carbamoyl phosphate <=> L-Citrulline. Reaction R01398.
4) L-Citrulline <=> N-(L-Arginino)succinate. ATP + L-Citrulline + L-Aspartate <=> AMP + Diphosphate + N-(L-Arginino)succinate (R01954, EC 6.3.4.5). Catalysed by argininosuccinate synthase: argG (ACJVDK_15960).
5) N-(L-Arginino)succinate <=> L-Arginine. N-(L-Arginino)succinate <=> Fumarate + L-Arginine (R01086, EC 4.3.2.1). Catalysed by argininosuccinate lyase: argH (ACJVDK_16010).
6) L-Arginine <=> CO2 + Ammonia. Reaction R13308.

Reaction sequence 4 (genes listed for only part of it)
1) L-Methionine <=> S-Adenosyl-L-methionine. Orthophosphate + Diphosphate + S-Adenosyl-L-methionine <=> ATP + L-Methionine + H2O (R00177, EC 2.5.1.6). Catalysed by S-adenosylmethionine synthetase: metK (ACJVDK_14625).
2) S-Adenosyl-L-methionine <=> S-Adenosyl-L-homocysteine. Reaction R04858.
3) S-Adenosyl-L-homocysteine <=> L-Homocysteine. S-Adenosyl-L-homocysteine + H2O <=> Adenosine + L-Homocysteine (R00192, EC 3.13.2.1). Catalysed by adenosylhomocysteinase: ahcY (ACJVDK_16740).
4) L-Serine + L-Homocysteine <=> L-Cystathionine. Reaction R01290.

Further reactions
Acetyl-[acyl-carrier protein] + Malonyl-[acyl-carrier protein] <=> Acetoacetyl-[acp]. Acetyl-[acyl-carrier protein] + Malonyl-[acyl-carrier protein] <=> Acetoacetyl-[acp] + CO2 + Acyl-carrier protein (R04355, EC 2.3.1.179). Catalysed by 3-oxoacyl-[acyl-carrier-protein] synthase II: fabF (ACJVDK_15820).
Butyryl-[acp] + Malonyl-[acyl-carrier protein] <=> 3-Oxohexanoyl-[acp]. Butyryl-[acp] + Malonyl-[acyl-carrier protein] <=> 3-Oxohexanoyl-[acp] + CO2 + Acyl-carrier protein (R04952, EC 2.3.1.179). Catalysed by 3-oxoacyl-[acyl-carrier-protein] synthase II: fabF.
Hexanoyl-[acp] + Malonyl-[acyl-carrier protein] <=> 3-Oxooctanoyl-[acp]. Hexanoyl-[acp] + Malonyl-[acyl-carrier protein] <=> 3-Oxooctanoyl-[acp] + CO2 + Acyl-carrier protein (R04957, EC 2.3.1.179). Catalysed by 3-oxoacyl-[acyl-carrier-protein] synthase II: fabF.
Octanoyl-[acp] + Malonyl-[acyl-carrier protein] <=> 3-Oxodecanoyl-[acp]. Octanoyl-[acp] + Malonyl-[acyl-carrier protein] <=> 3-Oxodecanoyl-[acp] + CO2 + Acyl-carrier protein (R04960, EC 2.3.1.179). Catalysed by 3-oxoacyl-[acyl-carrier-protein] synthase II: fabF.
Decanoyl-[acp] + Malonyl-[acyl-carrier protein] <=> 3-Oxododecanoyl-[acp]. Decanoyl-[acp] + Malonyl-[acyl-carrier protein] <=> 3-Oxododecanoyl-[acp] + CO2 + Acyl-carrier protein (R04963, EC 2.3.1.179). Catalysed by 3-oxoacyl-[acyl-carrier-protein] synthase II: fabF.
Dodecanoyl-[acyl-carrier protein] + Malonyl-[acyl-carrier protein] <=> 3-Oxotetradecanoyl-[acp]. Dodecanoyl-[acyl-carrier protein] + Malonyl-[acyl-carrier protein] <=> 3-Oxotetradecanoyl-[acp] + CO2 + Acyl-carrier protein (R04726, EC 2.3.1.179). Catalysed by 3-oxoacyl-[acyl-carrier-protein] synthase II: fabF.
Tetradecanoyl-[acp] + Malonyl-[acyl-carrier protein] <=> 3-Oxohexadecanoyl-[acp]. Tetradecanoyl-[acp] + Malonyl-[acyl-carrier protein] <=> 3-Oxohexadecanoyl-[acp] + CO2 + Acyl-carrier protein (R04968, EC 2.3.1.179). Catalysed by 3-oxoacyl-[acyl-carrier-protein] synthase II: fabF.
Acetyl-CoA <=> Malonyl-CoA. ATP + Acetyl-CoA + HCO3- <=> ADP + Orthophosphate + Malonyl-CoA (R00742, EC 6.4.1.2). Catalysed by acetyl-CoA carboxylase, biotin carboxylase subunit: accC (ACJVDK_16120); acetyl-CoA carboxylase carboxyl transferase subunit beta: accD (ACJVDK_07610).
Fumarate <=> (S)-Malate. (S)-Malate <=> Fumarate + H2O (R01082, EC 4.2.1.2). Catalysed by fumarate hydratase, class II: fumC (ACJVDK_12685).
Succinate <=> Succinyl-CoA. ATP + Succinate + CoA <=> ADP + Orthophosphate + Succinyl-CoA (R00405, EC 6.2.1.5). Catalysed by succinyl-CoA synthetase alpha subunit: sucD (ACJVDK_17885); succinyl-CoA synthetase beta subunit: sucC (ACJVDK_07255).
3-Phospho-D-glyceroyl phosphate <=> D-Glyceraldehyde 3-phosphate. D-Glyceraldehyde 3-phosphate + Orthophosphate + NAD+ <=> 3-Phospho-D-glyceroyl phosphate + NADH + H+ (R01061, EC 1.2.1.12). Catalysed by glyceraldehyde 3-phosphate dehydrogenase (phosphorylating): gap (ACJVDK_18895).
D-Glyceraldehyde 3-phosphate <=> Glycerone phosphate (R01015, EC 5.3.1.1). Catalysed by triosephosphate isomerase (TIM): tpiA (ACJVDK_06810).
5'-Phosphoribosyl-N-formylglycinamide <=> 2-(Formamido)-N1-(5'-phosphoribosyl)acetamidine. ATP + 5'-Phosphoribosyl-N-formylglycinamide + L-Glutamine + H2O <=> ADP + Orthophosphate + 2-(Formamido)-N1-(5'-phosphoribosyl)acetamidine + L-Glutamate (R04463, EC 6.3.5.3). Catalysed by phosphoribosylformylglycinamidine synthase: purL (ACJVDK_05165).
1-(5'-Phosphoribosyl)-5-amino-4-imidazolecarboxamide <=> 1-(5'-Phosphoribosyl)-5-formamido-4-imidazolecarboxamide. 10-Formyltetrahydrofolate + 1-(5'-Phosphoribosyl)-5-amino-4-imidazolecarboxamide <=> Tetrahydrofolate + 1-(5'-Phosphoribosyl)-5-formamido-4-imidazolecarboxamide (R04560, EC 2.1.2.3). Catalysed by phosphoribosylaminoimidazolecarboxamide formyltransferase / IMP cyclohydrolase: purH (ACJVDK_08515).
1-(5'-Phosphoribosyl)-5-formamido-4-imidazolecarboxamide <=> IMP. IMP + H2O <=> 1-(5'-Phosphoribosyl)-5-formamido-4-imidazolecarboxamide (R01127, EC 3.5.4.10). Catalysed by phosphoribosylaminoimidazolecarboxamide formyltransferase / IMP cyclohydrolase: purH.
D-Fructose 6-phosphate <=> D-Fructose 1,6-bisphosphate. ATP + D-Fructose 6-phosphate <=> ADP + D-Fructose 1,6-bisphosphate (R00756, EC 2.7.1.11). Catalysed by 6-phosphofructokinase 1: pfkA (ACJVDK_18905).
Phosphoenolpyruvate <=> Pyruvate. ATP + Pyruvate <=> ADP + Phosphoenolpyruvate (R00200, EC 2.7.1.40). Catalysed by pyruvate kinase: pyk (ACJVDK_15805).
D-erythro-1-(Imidazol-4-yl)glycerol 3-phosphate <=> 3-(Imidazol-4-yl)-2-oxopropyl phosphate. D-erythro-1-(Imidazol-4-yl)glycerol 3-phosphate <=> 3-(Imidazol-4-yl)-2-oxopropyl phosphate + H2O (R03457, EC 4.2.1.19). Catalysed by imidazoleglycerol-phosphate dehydratase / histidinol-phosphatase: hisB (ACJVDK_00890).
3-(Imidazol-4-yl)-2-oxopropyl phosphate <=> L-Histidinol phosphate. L-Histidinol phosphate + 2-Oxoglutarate <=> 3-(Imidazol-4-yl)-2-oxopropyl phosphate + L-Glutamate (R03243, EC 2.6.1.9). Catalysed by histidinol-phosphate aminotransferase: hisC (ACJVDK_00895).
L-Histidinol phosphate <=> L-Histidinol. L-Histidinol phosphate + H2O <=> L-Histidinol + Orthophosphate (R03013, EC 3.1.3.15). Catalysed by imidazoleglycerol-phosphate dehydratase / histidinol-phosphatase: hisB.
UDP-N-acetyl-alpha-D-glucosamine <=> UDP-3-O-(3-hydroxytetradecanoyl)-N-acetylglucosamine. (3R)-3-Hydroxytetradecanoyl-[acyl-carrier protein] + UDP-N-acetyl-alpha-D-glucosamine <=> Acyl-carrier protein + UDP-3-O-(3-hydroxytetradecanoyl)-N-acetylglucosamine (R04567, EC 2.3.1.129). Catalysed by UDP-N-acetylglucosamine acyltransferase: lpxA (ACJVDK_13920).
UDP-2,3-bis(3-hydroxytetradecanoyl)glucosamine + Lipid X <=> Lipid A disaccharide. UDP-2,3-bis(3-hydroxytetradecanoyl)glucosamine + Lipid X <=> UDP + Lipid A disaccharide (R04606, EC 2.4.1.182). Catalysed by lipid-A-disaccharide synthase: lpxB (ACJVDK_09670).
L-Glutamate <=> L-Glutamyl-tRNA(Glu). tRNA(Glu) + L-Glutamate + ATP <=> L-Glutamyl-tRNA(Glu) + Diphosphate + AMP (R05578, EC 6.1.1.17). Catalysed by glutamyl-tRNA synthetase: gltX (ACJVDK_14025).
L-Glutamyl-tRNA(Glu) <=> (S)-4-Amino-5-oxopentanoate. L-Glutamyl-tRNA(Glu) + NADPH + H+ <=> (S)-4-Amino-5-oxopentanoate + tRNA(Glu) + NADP+ (R04109, EC 1.2.1.70). Catalysed by glutamyl-tRNA reductase: hemA (ACJVDK_17685).
Uroporphyrinogen III <=> Coproporphyrinogen III. Uroporphyrinogen III <=> Coproporphyrinogen III + 4 CO2 (R03197, EC 4.1.1.37). Catalysed by uroporphyrinogen decarboxylase: hemE (ACJVDK_17720).
Malonyl-[acp] methyl ester <=> 3-Ketoglutaryl-[acp] methyl ester. Malonyl-[acp] methyl ester + Malonyl-[acyl-carrier protein] <=> 3-Ketoglutaryl-[acp] methyl ester + CO2 + Acyl-carrier protein (R10115, EC 2.3.1.179). Catalysed by 3-oxoacyl-[acyl-carrier-protein] synthase II: fabF.
Glutaryl-[acp] methyl ester <=> 3-Ketopimeloyl-[acp] methyl ester. Glutaryl-[acp] methyl ester + Malonyl-[acyl-carrier protein] <=> 3-Ketopimeloyl-[acp] methyl ester + CO2 + Acyl-carrier protein (R10119, EC 2.3.1.179). Catalysed by 3-oxoacyl-[acyl-carrier-protein] synthase II: fabF.
L-Tyrosine <=> Iminoglycine. L-Tyrosine + S-Adenosyl-L-methionine + Reduced acceptor <=> Iminoglycine + 4-Cresol + 5'-Deoxyadenosine + L-Methionine + Acceptor (R10246, EC 4.1.99.19). Catalysed by 2-iminoacetate synthase: thiH (ACJVDK_01070).
Thiamin monophosphate <=> Thiamin diphosphate. ATP + Thiamin monophosphate <=> ADP + Thiamin diphosphate (R00617, EC 2.7.4.16). Catalysed by thiamine-monophosphate kinase: thiL (ACJVDK_13640).
L-Aspartate <=> 4-Phospho-L-aspartate. ATP + L-Aspartate <=> ADP + 4-Phospho-L-aspartate (R00480, EC 2.7.2.4). Catalysed by bifunctional aspartokinase / homoserine dehydrogenase 1: thrA (ACJVDK_11535).
(2S,4S)-4-Hydroxy-2,3,4,5-tetrahydrodipicolinate <=> 2,3,4,5-Tetrahydrodipicolinate. 2,3,4,5-Tetrahydrodipicolinate + NAD+ + H2O <=> (2S,4S)-4-Hydroxy-2,3,4,5-tetrahydrodipicolinate + NADH + H+ (R04198, EC 1.17.1.8). Catalysed by 4-hydroxy-tetrahydrodipicolinate reductase: dapB (ACJVDK_09325).
(2S,4S)-4-Hydroxy-2,3,4,5-tetrahydrodipicolinate <=> 2,3,4,5-Tetrahydrodipicolinate. 2,3,4,5-Tetrahydrodipicolinate + NADP+ + H2O <=> (2S,4S)-4-Hydroxy-2,3,4,5-tetrahydrodipicolinate + NADPH + H+ (R04199, EC 1.17.1.8). Catalysed by 4-hydroxy-tetrahydrodipicolinate reductase: dapB.
L-Aspartate 4-semialdehyde <=> L-Homoserine. L-Homoserine + NAD+ <=> L-Aspartate 4-semialdehyde + NADH + H+ (R01773, EC 1.1.1.3). Catalysed by bifunctional aspartokinase / homoserine dehydrogenase 1: thrA.
L-Aspartate 4-semialdehyde <=> L-Homoserine. L-Homoserine + NADP+ <=> L-Aspartate 4-semialdehyde + NADPH + H+ (R01775, EC 1.1.1.3). Catalysed by bifunctional aspartokinase / homoserine dehydrogenase 1: thrA.
3,4-Dihydroxy-L-phenylalanine <=> 4,5-seco-Dopa. 3,4-Dihydroxy-L-phenylalanine + Oxygen <=> 4,5-seco-Dopa (R08836, EC 1.13.11.-). Catalysed by 4,5-DOPA dioxygenase extradiol: ygiD (ACJVDK_13845).
Enzyme N6-(dihydrolipoyl)lysine <=> Enzyme N6-(lipoyl)lysine. Enzyme N6-(dihydrolipoyl)lysine + NAD+ <=> Enzyme N6-(lipoyl)lysine + NADH + H+ (R07618, EC 1.8.1.4). Catalysed by dihydrolipoyl dehydrogenase: lpdA.
N-Acetyl-L-glutamate 5-phosphate <=> N-Acetyl-L-glutamate 5-semialdehyde. N-Acetyl-L-glutamate 5-semialdehyde + Orthophosphate + NADP+ <=> N-Acetyl-L-glutamate 5-phosphate + NADPH + H+ (R03443, EC 1.2.1.38). Catalysed by N-acetyl-gamma-glutamyl-phosphate reductase: argC (ACJVDK_15965).
2-Dehydro-3-deoxy-D-arabino-heptonate 7-phosphate <=> 3-Dehydroquinate. 2-Dehydro-3-deoxy-D-arabino-heptonate 7-phosphate <=> 3-Dehydroquinate + Orthophosphate (R03083, EC 4.2.3.4). Catalysed by 3-dehydroquinate synthase: aroB (ACJVDK_03265).
Acetate <=> Acetyl-CoA. ATP + Acetate + CoA <=> AMP + Diphosphate + Acetyl-CoA (R00235, EC 6.2.1.1). Catalysed by acetyl-CoA synthetase: acs (ACJVDK_09695).
2-Oxo-3-hydroxy-4-phosphobutanoate <=> O-Phospho-4-hydroxy-L-threonine. O-Phospho-4-hydroxy-L-threonine + 2-Oxoglutarate <=> 2-Oxo-3-hydroxy-4-phosphobutanoate + L-Glutamate (R05085, EC 2.6.1.52). Catalysed by phosphoserine aminotransferase: serC (ACJVDK_05520).
Orotate + 5-Phospho-alpha-D-ribose 1-diphosphate <=> Orotidine 5'-phosphate. Orotidine 5'-phosphate + Diphosphate <=> Orotate + 5-Phospho-alpha-D-ribose 1-diphosphate (R01870, EC 2.4.2.10). Catalysed by orotate phosphoribosyltransferase: pyrE (ACJVDK_06370).
L-Threonine <=> 2-Oxobutanoate. L-Threonine <=> 2-Oxobutanoate + Ammonia (R00996, EC 4.3.1.19). Catalysed by threonine dehydratase: ilvA (ACJVDK_17805).
D-Fructose 6-phosphate <=> D-Glucosamine 6-phosphate. L-Glutamine + D-Fructose 6-phosphate <=> L-Glutamate + D-Glucosamine 6-phosphate (R00768, EC 2.6.1.16). Catalysed by glutamine---fructose-6-phosphate transaminase (isomerizing): glmS (ACJVDK_12610).
UDP-N-acetyl-alpha-D-glucosamine <=> UDP-N-acetyl-3-(1-carboxyvinyl)-D-glucosamine. Phosphoenolpyruvate + UDP-N-acetyl-alpha-D-glucosamine <=> UDP-N-acetyl-3-(1-carboxyvinyl)-D-glucosamine + Orthophosphate (R00660, EC 2.5.1.7). Catalysed by UDP-N-acetylglucosamine 1-carboxyvinyltransferase: murA (ACJVDK_07185).
L-Tyrosine <=> 3-(4-Hydroxyphenyl)pyruvate. L-Tyrosine + 2-Oxoglutarate <=> 3-(4-Hydroxyphenyl)pyruvate + L-Glutamate (R00734, EC 2.6.1.9). Catalysed by histidinol-phosphate aminotransferase: hisC.
Iminoaspartate <=> Quinolinate. Quinolinate + 2 H2O + Orthophosphate <=> Iminoaspartate + Glycerone phosphate (R04292, EC 2.5.1.72). Catalysed by quinolinate synthase: nadA (ACJVDK_13650).
L-Aspartate <=> beta-Alanine. L-Aspartate <=> beta-Alanine + CO2 (R00489, EC 4.1.1.11). Catalysed by aspartate 1-decarboxylase: panD (ACJVDK_12265).
L-Serine <=> Pyruvate. L-Serine <=> Pyruvate + Ammonia (R00220, EC 4.3.1.19). Catalysed by threonine dehydratase: ilvA.
Xanthosine 5'-phosphate <=> GMP. ATP + Xanthosine 5'-phosphate + Ammonia <=> AMP + Diphosphate + GMP (R01230, EC 6.3.5.2). Catalysed by GMP synthase (glutamine-hydrolysing): guaA (ACJVDK_08835).
Xanthosine 5'-phosphate <=> GMP. ATP + Xanthosine 5'-phosphate + L-Glutamine + H2O <=> AMP + Diphosphate + GMP + L-Glutamate (R01231, EC 6.3.5.2). Catalysed by GMP synthase (glutamine-hydrolysing): guaA.
Sulfate <=> Adenylyl sulfate. ATP + Sulfate <=> Diphosphate + Adenylyl sulfate (R00529, EC 2.7.7.4). Catalysed by sulfate adenylyltransferase subunit 2: cysD (ACJVDK_01475).
UDP-alpha-D-galactose <=> UDP-glucose. UDP-glucose <=> UDP-alpha-D-galactose (R00291, EC 5.1.3.2). Catalysed by UDP-glucose 4-epimerase: galE (ACJVDK_17005).
3-Phosphonooxypyruvate <=> O-Phospho-L-serine. O-Phospho-L-serine + 2-Oxoglutarate <=> 3-Phosphonooxypyruvate + L-Glutamate (R04173, EC 2.6.1.52). Catalysed by phosphoserine aminotransferase: serC.
Phenylpyruvate <=> L-Phenylalanine. L-Phenylalanine + 2-Oxoglutarate <=> Phenylpyruvate + L-Glutamate (R00694, EC 2.6.1.9). Catalysed by histidinol-phosphate aminotransferase: hisC.
Ubiquinone + NADH + H+ => Ubiquinol + NAD+. Ubiquinone + NADH + H+ + 4 H+ <=> Ubiquinol + NAD+ + 4 H+ (R11945, EC 7.1.1.2). Catalysed by NADH-quinone oxidoreductase subunit F: nuoF (ACJVDK_14705); NADH-quinone oxidoreductase subunit H: nuoH (ACJVDK_14720).
2-Oxoadipate <=> Glutaryl-CoA. 2-Oxoadipate + CoA + NAD+ <=> Glutaryl-CoA + CO2 + NADH + H+ (R01933, EC 1.2.1.-). Catalysed by dihydrolipoyl dehydrogenase: lpdA; 2-oxoglutarate dehydrogenase E2 component (dihydrolipoamide succinyltransferase): odhB (ACJVDK_16300).
Malonyl-[acyl-carrier protein] + Hexadecanoyl-[acp] <=> 3-Oxostearoyl-[acp]. Hexadecanoyl-[acp] + Malonyl-[acyl-carrier protein] <=> 3-Oxostearoyl-[acp] + Acyl-carrier protein + CO2 (R07762, EC 2.3.1.179). Catalysed by 3-oxoacyl-[acyl-carrier-protein] synthase II: fabF.
L-Glutamate <=> L-Glutamine. L-Glutamine + H2O <=> L-Glutamate + Ammonia (R00256, EC 6.3.5.5). Catalysed by carbamoyl-phosphate synthase large subunit: carB; carbamoyl-phosphate synthase small subunit: carA.
Acetate <=> Acetyl adenylate. ATP + Acetate <=> Diphosphate + Acetyl adenylate (R00316, EC 6.2.1.1). Catalysed by acetyl-CoA synthetase: acs.
Acetyl adenylate <=> Acetyl-CoA. Acetyl adenylate + CoA <=> AMP + Acetyl-CoA (R00236, EC 6.2.1.1). Catalysed by acetyl-CoA synthetase: acs.
Pyruvate <=> Acetyl-CoA. Pyruvate + CoA + NAD+ <=> Acetyl-CoA + CO2 + NADH + H+ (R00209, EC 1.2.1.104). Catalysed by pyruvate dehydrogenase E1 component subunit beta: ACJVDK_15750; dihydrolipoyl dehydrogenase: lpdA.
Phosphoenolpyruvate <=> Pyruvate. Nucleoside triphosphate + Pyruvate <=> NDP + Phosphoenolpyruvate (R02320, EC 2.7.1.40). Catalysed by pyruvate kinase: pyk.
2-Oxoglutarate <=> Succinyl-CoA. 2-Oxoglutarate + CoA + NAD+ <=> Succinyl-CoA + CO2 + NADH + H+ (R08549, EC 1.2.1.105). Catalysed by dihydrolipoyl dehydrogenase: lpdA; 2-oxoglutarate dehydrogenase E2 component (dihydrolipoamide succinyltransferase): odhB.
Itaconate <=> Itaconyl-CoA. ATP + Itaconate + CoA <=> ADP + Orthophosphate + Itaconyl-CoA (R02404, EC 6.2.1.5). Catalysed by succinyl-CoA synthetase alpha subunit: sucD; succinyl-CoA synthetase beta subunit: sucC.
GDP <=> GTP. GTP + Pyruvate <=> GDP + Phosphoenolpyruvate (R00430, EC 2.7.1.40). Catalysed by pyruvate kinase: pyk.
Guanine <=> GMP. GMP + Diphosphate <=> Guanine + 5-Phospho-alpha-D-ribose 1-diphosphate (R01229, EC 2.4.2.8). Catalysed by hypoxanthine phosphoribosyltransferase: hpt (ACJVDK_13440).
Xanthine <=> Xanthosine 5'-phosphate. Xanthosine 5'-phosphate + Diphosphate <=> Xanthine + 5-Phospho-alpha-D-ribose 1-diphosphate (R02142, EC 2.4.2.8). Catalysed by hypoxanthine phosphoribosyltransferase: hpt.
Tetrahydrofolate <=> 10-Formyltetrahydrofolate. 10-Formyltetrahydrofolate + H2O <=> Formate + Tetrahydrofolate (R00944, EC 3.5.1.10). Catalysed by formyltetrahydrofolate deformylase: purU (ACJVDK_13630).
dATP <=> dADP. dATP + Pyruvate <=> dADP + Phosphoenolpyruvate (R01138, EC 2.7.1.40). Catalysed by pyruvate kinase: pyk.
IMP <=> Hypoxanthine. IMP + Diphosphate <=> Hypoxanthine + 5-Phospho-alpha-D-ribose 1-diphosphate (R01132, EC 2.4.2.8). Catalysed by hypoxanthine phosphoribosyltransferase: hpt.
dCTP <=> dUTP. dCTP + H2O <=> dUTP + Ammonia (R02325, EC 3.5.4.13). Catalysed by dCTP deaminase: dcd (ACJVDK_15170).
Uroporphyrinogen I <=> Coproporphyrinogen I. Uroporphyrinogen I <=> Coproporphyrinogen I + 4 CO2 (R04972, EC 4.1.1.37). Catalysed by uroporphyrinogen decarboxylase: hemE.
L-Arabinose <=> L-Ribulose (R01761, EC 5.3.1.4). Catalysed by L-arabinose isomerase: araA (ACJVDK_03440).
dGDP <=> dGTP. dGTP + Pyruvate <=> dGDP + Phosphoenolpyruvate (R01858, EC 2.7.1.40). Catalysed by pyruvate kinase: pyk.
Propanoate <=> Propanoyl-CoA. ATP + Propanoate + CoA <=> AMP + Diphosphate + Propanoyl-CoA (R00925, EC 6.2.1.1). Catalysed by acetyl-CoA synthetase: acs.
D-Tagatose 6-phosphate <=> D-Tagatose 1,6-bisphosphate. D-Tagatose 6-phosphate + ATP <=> D-Tagatose 1,6-bisphosphate + ADP (R03236, EC 2.7.1.11). Catalysed by 6-phosphofructokinase 1: pfkA.
D-Tagatose 6-phosphate <=> D-Tagatose 1,6-bisphosphate. CTP + D-Tagatose 6-phosphate <=> CDP + D-Tagatose 1,6-bisphosphate (R03237, EC 2.7.1.11). Catalysed by 6-phosphofructokinase 1: pfkA.
D-Tagatose 6-phosphate <=> D-Tagatose 1,6-bisphosphate. UTP + D-Tagatose 6-phosphate <=> UDP + D-Tagatose 1,6-bisphosphate (R03238, EC 2.7.1.11). Catalysed by 6-phosphofructokinase 1: pfkA.
D-Tagatose 6-phosphate <=> D-Tagatose 1,6-bisphosphate. ITP + D-Tagatose 6-phosphate <=> IDP + D-Tagatose 1,6-bisphosphate (R03239, EC 2.7.1.11). Catalysed by 6-phosphofructokinase 1: pfkA.
D-Galactose <=> D-Tagatose (R13545, EC 5.3.1.4). Catalysed by L-arabinose isomerase: araA.
N-Acetyl-D-glucosamine 6-phosphate <=> N-Acetylmuramic acid 6-phosphate. (R)-Lactate + N-Acetyl-D-glucosamine 6-phosphate <=> N-Acetylmuramic acid 6-phosphate + H2O (R08555, EC 4.2.1.126). Catalysed by N-acetylmuramic acid 6-phosphate etherase: murQ (ACJVDK_11600).
Carbamate <=> Carbamoyl phosphate. ATP + Carbamate <=> ADP + Carbamoyl phosphate (R01395, EC 6.3.5.5). Catalysed by carbamoyl-phosphate synthase large subunit: carB; carbamoyl-phosphate synthase small subunit: carA.
Acyl-[acyl-carrier protein] + Malonyl-[acyl-carrier protein] <=> 3-Oxoacyl-[acyl-carrier protein] + CO2 + Acyl-carrier protein (R02768, EC 2.3.1.179). Catalysed by 3-oxoacyl-[acyl-carrier-protein] synthase II: fabF.

Other genes on the map
atpA (ACJVDK_10640): F-type H+/Na+-transporting ATPase subunit alpha [K02111; EC 7.1.2.2, 7.2.2.1]
atpD (ACJVDK_09220): F-type H+/Na+-transporting ATPase subunit beta [K02112; EC 7.1.2.2, 7.2.2.1]
atpC (ACJVDK_09225): F-type H+-transporting ATPase subunit epsilon [K02114]

Name of this pathway: Metabolic pathways - Pedobacter paludisoli MW01-1-1
KEGG pathway pedm01100
Class: Pathway map

Modules complete in this genome
De novo purine biosynthesis, PRPP + glutamine => IMP (M00048)
NADH:quinone oxidoreductase, prokaryotes (M00144)
Isoleucine biosynthesis, threonine => 2-oxobutanoate => isoleucine (M00570)
GDP-L-Fuc biosynthesis, GDP-Man => GDP-L-Fuc (M01016)
